Serratia_liquefaciens_S38_bc38 (TheMEMOLab/SalmonMicrobialGenomeAtlas_SMGA): Vitamin B12 metabolism
Organism: Serratia liquefaciens
15 reactions and 7 genes.

1. Cobinamide adenyltransferase, EC 2.5.1.17
   ATP + Cobinamide + H+ <=> Adenosyl cobinamide + triphosphate(5-)  (cytosol)
   Genes: Serratia_liquefaciens_S38_bc38__testmultiplegenomes.RAST.CDS.205

2. Adenosyl cobinamide kinase, EC 2.7.1.156
   Adenosyl cobinamide + ATP => Adenosyl cobinamide phosphate + ADP + H+  (cytosol)
   Genes: Serratia_liquefaciens_S38_bc38__testmultiplegenomes.RAST.CDS.1028

3. Adenosyl cobinamide phosphate guanyltransferase, EC 2.7.7.62
   Adenosyl cobinamide phosphate + GTP + H+ => Adenosine-GDP-cobinamide + Diphosphate  (cytosol)

4. Adenosylcobalamin 5-phosphate synthase, EC 2.7.8.26
   Adenosine-GDP-cobinamide + N1-(alpha-D-ribosyl)-5,6-dimethylbenzimidazole => Adenosylcobalamin + GMP + H+  (cytosol)

5. cob(I)alamin adenosyltransferase, EC 2.5.1.17
   ATP + Cob(I)alamin + H+ <=> Adenosylcobalamin + triphosphate(5-)  (cytosol)
   Genes: Serratia_liquefaciens_S38_bc38__testmultiplegenomes.RAST.CDS.205

6. Adenosyl cobinamide kinase (GTP)
   Adenosyl cobinamide + GTP => Adenosyl cobinamide phosphate + GDP + H+  (cytosol)
   Genes: Serratia_liquefaciens_S38_bc38__testmultiplegenomes.RAST.CDS.1028

7. Oxygen Independent coproporphyrinogen-III oxidase, EC 1.3.98.3, 1.3.99.22
   2 S-Adenosyl-L-methionine + Coproporphyrinogen III => 2 CO2 + 2 5-Deoxyadenosine + 2 L-methionine + Protoporphyrinogen IX  (cytosol)
   Genes: Serratia_liquefaciens_S38_bc38__testmultiplegenomes.RAST.CDS.3066

8. protoporphyrinogen oxidase (anaerobic), EC 1.3.3.4
   3 Fumarate + Protoporphyrinogen IX => Protoporphyrin + 3 Succinate  (cytosol)
   Genes: Serratia_liquefaciens_S38_bc38__testmultiplegenomes.RAST.CDS.2759

9. cob(II)yrinic acid a,c-diamide reductase
   2 Cob(II)yrinate a,c diamide + NADH => 2 Cob(I)yrinate a,c diamide + H+ + NAD+  (cytosol)
   Genes: Serratia_liquefaciens_S38_bc38__testmultiplegenomes.RAST.CDS.2435

10. cob(I)yrinic acid a,c-diamide adenosyltransferase, EC 2.5.1.17
   ATP + Cob(I)yrinate a,c diamide + H+ => Adenosyl cobyrinate diamide + triphosphate(5-)  (cytosol)
   Genes: Serratia_liquefaciens_S38_bc38__testmultiplegenomes.RAST.CDS.205

11. alpha-ribazole 5-phosphate phosphatase, EC 3.1.3.73
   N1-(5-Phospho-alpha-D-ribosyl)-5,6-dimethylbenzimidazole + H2O => phosphate + N1-(alpha-D-ribosyl)-5,6-dimethylbenzimidazole  (cytosol)

12. S adenosyl L methionine uroporphyrinogen III C methyltransferase
   S-Adenosyl-L-methionine + Uroporphyrinogen III <=> S-Adenosyl-L-homocysteine + H+ + Precorrin 1  (cytosol)
   Genes: Serratia_liquefaciens_S38_bc38__testmultiplegenomes.RAST.CDS.2252 or Serratia_liquefaciens_S38_bc38__testmultiplegenomes.RAST.CDS.3345

13. S adenosyl L methionine precorrin 1 C methyltransferase
   S-Adenosyl-L-methionine + Precorrin 1 <=> S-Adenosyl-L-homocysteine + dihydrosirohydrochlorin  (cytosol)
   Genes: Serratia_liquefaciens_S38_bc38__testmultiplegenomes.RAST.CDS.2252 or Serratia_liquefaciens_S38_bc38__testmultiplegenomes.RAST.CDS.3345

14. sirohydrochlorin dehydrogenase (NAD), EC 1.3.1.76
   dihydrosirohydrochlorin + NAD+ => H+ + NADH + sirohydrochlorin  (cytosol)
   Genes: Serratia_liquefaciens_S38_bc38__testmultiplegenomes.RAST.CDS.2252 or Serratia_liquefaciens_S38_bc38__testmultiplegenomes.RAST.CDS.3345

15. sirohydrochlorin ferrochelatase, EC 4.99.1.4
   Fe2+ + sirohydrochlorin => 3 H+ + Siroheme  (cytosol)
   Genes: Serratia_liquefaciens_S38_bc38__testmultiplegenomes.RAST.CDS.3345 or Serratia_liquefaciens_S38_bc38__testmultiplegenomes.RAST.CDS.2252

Genes: Serratia_liquefaciens_S38_bc38__testmultiplegenomes.RAST.CDS.1028, Serratia_liquefaciens_S38_bc38__testmultiplegenomes.RAST.CDS.205, Serratia_liquefaciens_S38_bc38__testmultiplegenomes.RAST.CDS.3066, Serratia_liquefaciens_S38_bc38__testmultiplegenomes.RAST.CDS.2435, Serratia_liquefaciens_S38_bc38__testmultiplegenomes.RAST.CDS.2252, Serratia_liquefaciens_S38_bc38__testmultiplegenomes.RAST.CDS.3345, Serratia_liquefaciens_S38_bc38__testmultiplegenomes.RAST.CDS.2759